Organism: Homo sapiens
Category: Metabolic

## Summary
A triglyceride (TG, triacylglycerol, TAG, or triacylglyceride) is an ester derived from glycerol and three fatty acids. Triglycerides are the main constituents of body fat in humans and other animals, as well as vegetable fat. They are also present in the blood to enable the bidirectional transference of adipose fat and blood glucose from the liver, and are a major component of human skin oils. (Wikipedia) De novo biosynthesis of triglycerides is also known as the phosphatidic acid pathway, and it is mainly associated with the liver and adipose tissue. All membrane-localized enzymes are coloured dark green in the image. First, dihydroxyacetone phosphate (or glycerone phosphate) from glycolysis is used by the cytosolic enzyme glycerol-3-phosphate dehydrogenase [NAD(+)] to synthesize sn-glycerol 3-phosphate. Second, the mitochondrial outer membrane enzyme glycerol-3-phosphate acyltransferase esterifies an acyl-group to the sn-1 position of sn-glycerol 3-phosphate to form 1-acyl-sn-glycerol 3-phosphate (lysophosphatidic acid or LPA). The next three steps are localized to the endoplasmic reticulum membrane. The enzyme 1-acyl-sn-glycerol-3-phosphate acyltransferase converts LPA into phosphatidic acid (1,2-diacyl-sn-glycerol 3-phosphate) by esterifying an acyl-group to the sn-2 position of the glycerol backbone. Next, magnesium-dependent phosphatidate phosphatase catalyzes the conversion of phosphatidic acid into diacylglycerol. Last, the enzyme diacylglycerol O-acyltransferase synthesizes triacylglycerol from diacylglycerol and a fatty acyl-CoA.

## Proteins
Glycerol-3-phosphate acyltransferase 1, mitochondrial (GPAM, Q9HCL2); Glycerol-3-phosphate dehydrogenase [NAD(+)], cytoplasmic (GPD1, P21695); 1-acyl-sn-glycerol-3-phosphate acyltransferase alpha (AGPAT1, Q99943); Diacylglycerol O-acyltransferase 1 (DGAT1, O75907); Phosphatidate phosphatase LPIN1 (LPIN1, Q14693)

## Metabolites
Coenzyme A; DG(18:3(6Z,9Z,12Z)/20:2(11Z,14Z)/0:0); Dihydroxyacetone phosphate; Eicosadienoyl-CoA; Glycerol 3-phosphate; Hydrogen Ion; LPA(18:3(6Z,9Z,12Z)/0:0); NAD; NADH; PA(18:3(6Z,9Z,12Z)/20:2(11Z,14Z)); Phosphate; TG(18:3(6Z,9Z,12Z)/20:2(11Z,14Z)/18:3(9Z,12Z,15Z)); Water; alpha-Linolenoyl-CoA; gamma-Linolenoyl-CoA

## Reactions
1. NADH + Dihydroxyacetone phosphate + Hydrogen Ion => NAD + Glycerol 3-phosphate; catalysed by Glycerol-3-phosphate dehydrogenase [NAD(+)], cytoplasmic (GPD1)
2. gamma-Linolenoyl-CoA + Glycerol 3-phosphate => Coenzyme A + LPA(18:3(6Z,9Z,12Z)/0:0); catalysed by Glycerol-3-phosphate acyltransferase 1, mitochondrial (GPAM)
3. LPA(18:3(6Z,9Z,12Z)/0:0) + Eicosadienoyl-CoA => Coenzyme A + PA(18:3(6Z,9Z,12Z)/20:2(11Z,14Z)); catalysed by 1-acyl-sn-glycerol-3-phosphate acyltransferase alpha (AGPAT1)
4. PA(18:3(6Z,9Z,12Z)/20:2(11Z,14Z)) + Water => DG(18:3(6Z,9Z,12Z)/20:2(11Z,14Z)/0:0) + Phosphate; catalysed by Phosphatidate phosphatase LPIN1 (LPIN1)
5. DG(18:3(6Z,9Z,12Z)/20:2(11Z,14Z)/0:0) + alpha-Linolenoyl-CoA => Coenzyme A + TG(18:3(6Z,9Z,12Z)/20:2(11Z,14Z)/18:3(9Z,12Z,15Z)); catalysed by Diacylglycerol O-acyltransferase 1 (DGAT1)

## Linked pathways
Glycolysis via Dihydroxyacetone phosphate

## References
PMID 18238778, PMID 21873652, PMID 16214399, PMID 8944226, PMID 24549054, PMID 7772607, PMID 14702039, PMID 17974005

Pathway: De Novo Triacylglycerol Biosynthesis TG(18:3(6Z,9Z,12Z)/20:2(11Z,14Z)/18:3(9Z,12Z,15Z)) (SMP0033328, PW034230)